Inositol phosphate metabolism in an organism or community that the file does not name
Subsystem of BR_LR (itsamit/BovineGut), a genome-scale metabolic model of an organism or community that the file does not name. It holds 5 reactions and 3 genes.
The model file names no subsystems; reactions are grouped by the subsystem or pathway that their identifiers have in BiGG, VMH, KEGG or MetaCyc, so a group may be only a fragment of its pathway.

reaction | equation | compartment | EC | gene rule | PMID
rxn00881_c0br: 1D myo Inositol 1 phosphate phosphohydrolase | Inositol 1-phosphate + H2O -> L-Inositol + Phosphate | c0br | 3.1.3.25 | fig|6666666.1104739.peg.811 | -
rxn02418_c0br: myo inositol hexakisphosphate 4 phosphohydrolase | Phytate + H2O <-> Inositol 1,2,3,5,6-pentakisphosphate + Phosphate + H+ | c0br | 3.1.3.26, 3.1.3.62 | fig|6666666.1104739.peg.808 | -
rxn00882_c0br: 1D myo Inositol 4 phosphate phosphohydrolase | Inositol 4-phosphate + H2O -> Phosphate + L-Inositol | c0br | 3.1.3.25 | fig|6666666.1104739.peg.811 | -
rxn00881_c0lr: 1D myo Inositol 1 phosphate phosphohydrolase | Inositol 1-phosphate + H2O -> L-Inositol + Phosphate | c0lr | 3.1.3.25 | fig|6666666.1104740.peg.1827 | -
rxn00882_c0lr: 1D myo Inositol 4 phosphate phosphohydrolase | Inositol 4-phosphate + H2O -> Phosphate + L-Inositol | c0lr | 3.1.3.25 | fig|6666666.1104740.peg.1827 | -